Fatty acid biosynthesis in Rickettsia japonica YH
Subsystem of KBase model GCF_000283595.1, a genome-scale metabolic model of Rickettsia japonica YH. It holds 28 reactions and 6 genes.
The model file names no subsystems; reactions are grouped by the subsystem or pathway that their identifiers have in BiGG, VMH, KEGG or MetaCyc, so a group may be only a fragment of its pathway.

reaction | equation | compartment | EC | gene rule | PMID
rxn06672_c0: biotin-carboxyl-carrier-protein:carbon-dioxide ligase (ADP-forming) | ATP + H2CO3 + Holo-[carboxylase] ⇌ ADP + Phosphate + H+ + Carboxybiotin-carboxyl-carrier protein | cytosol | 6.3.4.14 | RJP_RS04755 | -
rxn05324_c0: Dodecanoyl-[acyl-carrier protein]:malonyl-CoA C-acyltransferase(decarboxylating, oxoacyl- and enoyl-reducing) | NADH + 2 H+ + (2E)-Dodecenoyl-[acp] → NAD + Dodecanoyl-ACP | cytosol | 1.3.1.9, 2.3.1.86 | fabI [RJP_RS02660] | -
rxn05345_c0: dodecanoyl-[acyl-carrier-protein]:malonyl-[acyl-carrier-protein] C-acyltransferase (decarboxylating) | Dodecanoyl-ACP + Malonyl-acyl-carrierprotein- → CO2 + 3-oxotetradecanoyl-acp + ACP | cytosol | 2.3.1.179, 2.3.1.180, 2.3.1.41 | RJP_RS06125 and fabF [RJP_RS06060] | -
rxn05342_c0: (3R)-3-Hydroxytetradecanoyl-[acyl-carrier-protein]:NADP+ oxidoreductase | NADP + HMA ⇌ NADPH + 3-oxotetradecanoyl-acp | cytosol | 1.1.1.100, 2.3.1.85, 2.3.1.86 | fabG [RJP_RS06050] | -
rxn05458_c0: [Acyl-carrier-protein] acetyltransferase | CoA + H+ + hexadecanoyl-acp ⇌ Palmitoyl-CoA + ACP | cytosol | - | fabD [RJP_RS05770] | -
rxn05465_c0: Malonyl-CoA:[acyl-carrier-protein] S-malonyltransferase | H+ + Malonyl-CoA + ACP ⇌ CoA + Malonyl-acyl-carrierprotein- | cytosol | 2.3.1.39, 2.3.1.85, 2.3.1.86 | fabD [RJP_RS05770] | -
rxn05346_c0: butyryl-[acyl-carrier protein]:malonyl-[acyl-carrier-protein] C-acyltransferase (decarboxylating) | Butyryl-ACP + Malonyl-acyl-carrierprotein- → CO2 + 3-Oxohexanoyl-[acp] + ACP | cytosol | 2.3.1.179, 2.3.1.180, 2.3.1.41 | RJP_RS06125 and fabF [RJP_RS06060] | -
rxn05337_c0: (3R)-3-Hydroxyhexanoyl-[acyl-carrier-protein]:NADP+ oxidoreductase | NADP + D-3-Hydroxyhexanoyl-[acp] ⇌ NADPH + 3-Oxohexanoyl-[acp] | cytosol | 1.1.1.100, 2.3.1.85, 2.3.1.86 | fabG [RJP_RS06050] | -
rxn05349_c0: acetyl-CoA:[acyl-carrier-protein] S-acetyltransferase | Acetyl-CoA + ACP ⇌ CoA + Acetyl-ACP | cytosol | 2.3.1.179, 2.3.1.180, 2.3.1.38 | RJP_RS06125 and fabF [RJP_RS06060] | -
rxn05347_c0: Acyl-[acyl-carrier-protein]:malonyl-[acyl-carrier-protein] C-acyltransferase (decarboxylating) | Malonyl-acyl-carrierprotein- + Acetyl-ACP → CO2 + Acetoacetyl-ACP + ACP | cytosol | 2.3.1.179, 2.3.1.180, 2.3.1.41 | RJP_RS06125 and fabF [RJP_RS06060] | -
rxn05339_c0: (3R)-3-Hydroxybutanoyl-[acyl-carrier protein]:NADP+ oxidoreductase | NADP + (R)-3-Hydroxybutanoyl-[acyl-carrier protein] ⇌ NADPH + Acetoacetyl-ACP | cytosol | 1.1.1.100, 2.3.1.85, 2.3.1.86 | fabG [RJP_RS06050] | -
rxn09436_c0: fatty-acyl-ACP synthase (n-C14:0ACP), mitochondrial | H2O + 2 NADP + CO2 + Myristoyl-ACP + ACP → 2 NADPH + 2 H+ + Dodecanoyl-ACP + Malonyl-acyl-carrierprotein- | cytosol | - | - | -
rxn05350_c0: hexanoyl-[acyl-carrier protein]:malonyl-[acyl-carrier-protein] C-acyltransferase (decarboxylating) | H+ + Hexanoyl-ACP + Malonyl-acyl-carrierprotein- → CO2 + 3-oxooctanoyl-acp + ACP | cytosol | 2.3.1.179, 2.3.1.180, 2.3.1.41 | RJP_RS06125 and fabF [RJP_RS06060] | -
rxn05341_c0: (3R)-3-Hydroxyoctanoyl-[acyl-carrier-protein]:NADP+ oxidoreductase | NADP + (R)-3-Hydroxyoctanoyl-[acyl-carrier protein] ⇌ NADPH + H+ + 3-oxooctanoyl-acp | cytosol | 1.1.1.100, 2.3.1.85, 2.3.1.86 | fabG [RJP_RS06050] | -
rxn05348_c0: Decanoyl-[acyl-carrier protein]:malonyl-[acyl-carrier-protein] C-acyltransferase (decarboxylating) | Decanoyl-ACP + Malonyl-acyl-carrierprotein- → CO2 + 3-oxododecanoyl-acp + ACP | cytosol | 2.3.1.179, 2.3.1.180, 2.3.1.41 | RJP_RS06125 and fabF [RJP_RS06060] | -
rxn05340_c0: (3R)-3-Hydroxydodecanoyl-[acyl-carrier-protein]:NADP+ oxidoreductase | NADP + D-3-Hydroxydodecanoyl-[acp] ⇌ NADPH + 3-oxododecanoyl-acp | cytosol | 1.1.1.100, 2.3.1.85, 2.3.1.86 | fabG [RJP_RS06050] | -
rxn05344_c0: Tetradecanoyl-[acyl-carrier protein]:malonyl-[acyl-carrier-protein] C-acyltransferase (decarboxylating) | Myristoyl-ACP + Malonyl-acyl-carrierprotein- → CO2 + 3-oxohexadecanoyl-acp + ACP | cytosol | 2.3.1.179, 2.3.1.180, 2.3.1.41 | RJP_RS06125 and fabF [RJP_RS06060] | -
rxn05336_c0: (3R)-3-Hydroxypalmitoyl-[acyl-carrier-protein]:NADP+ oxidoreductase | NADP + R-3-hydroxypalmitoyl-acyl-carrierprotein- ⇌ NADPH + 3-oxohexadecanoyl-acp | cytosol | 1.1.1.100, 2.3.1.85, 2.3.1.86 | fabG [RJP_RS06050] | -
rxn05343_c0: Octanoyl-[acyl-carrier protein]:malonyl-[acyl-carrier-protein] C-acyltransferase (decarboxylating) | Octanoyl-ACP + Malonyl-acyl-carrierprotein- → CO2 + 3-oxodecanoyl-acp + ACP | cytosol | 2.3.1.179, 2.3.1.180, 2.3.1.41 | RJP_RS06125 and fabF [RJP_RS06060] | -
rxn05338_c0: (3R)-3-Hydroxydecanoyl-[acyl-carrier-protein]:NADP+ oxidoreductase | NADP + (R)-3-Hydroxydecanoyl-[acyl-carrier protein] ⇌ NADPH + H+ + 3-oxodecanoyl-acp | cytosol | 1.1.1.100, 2.3.1.85, 2.3.1.86 | fabG [RJP_RS06050] | -
rxn05327_c0: Decanoyl-[acyl-carrier protein]:malonyl-CoA C-acyltransferase(decarboxylating, oxoacyl- and enoyl-reducing) | NADH + 2 H+ + (2E)-Decenoyl-[acp] → NAD + Decanoyl-ACP | cytosol | 1.3.1.9, 2.3.1.86 | fabI [RJP_RS02660] | -
rxn05322_c0: Butyryl-[acyl-carrier protein]:malonyl-CoA C-acyltransferase(decarboxylating, oxoacyl- and enoyl-reducing) | NADH + 2 H+ + But-2-enoyl-[acyl-carrier protein] → NAD + Butyryl-ACP | cytosol | 1.3.1.9, 2.3.1.86 | fabI [RJP_RS02660] | -
rxn07579_c0: rxn07579 | NADH + H+ + (2E)-Octadecenoyl-[acp] ⇌ NAD + Stearoyl-[acyl-carrier protein] | cytosol | 1.3.1.-, 1.3.1.9 | fabI [RJP_RS02660] | -
rxn05325_c0: Octanoyl-[acyl-carrier protein]:malonyl-CoA C-acyltransferase(decarboxylating, oxoacyl- and enoyl-reducing) | NADH + H+ + (2E)-Octenoyl-[acp] → NAD + Octanoyl-ACP | cytosol | 1.3.1.9, 2.3.1.86 | fabI [RJP_RS02660] | -
rxn05328_c0: Hexadecanoyl-[acyl-carrier protein]:malonyl-CoA C-acyltransferase(decarboxylating, oxoacyl- and enoyl-reducing) | NADH + H+ + (2E)-Hexadecenoyl-[acp] → NAD + hexadecanoyl-acp | cytosol | 1.3.1.9, 2.3.1.86 | fabI [RJP_RS02660] | -
rxn05323_c0: Tetradecanoyl-[acyl-carrier protein]:malonyl-CoA C-acyltransferase(decarboxylating, oxoacyl- and enoyl-reducing) | NADH + 2 H+ + (2E)-Tetradecenoyl-[acp] → NAD + Myristoyl-ACP | cytosol | 1.3.1.9, 2.3.1.86 | fabI [RJP_RS02660] | -
rxn05326_c0: Hexanoyl-[acyl-carrier protein]:malonyl-CoA C-acyltransferase(decarboxylating, oxoacyl- and enoyl-reducing) | NADH + H+ + (2E)-Hexenoyl-[acp] → NAD + Hexanoyl-ACP | cytosol | 1.3.1.9, 2.3.1.86 | fabI [RJP_RS02660] | -
rxn09460_c0: Myristicoyl-CoA desaturase (n-C14:0CoA -> n-C14:1CoA) | 2 H2O + NADP + Tetradecenoyl-CoA → NADPH + O2 + 2 H+ + Myristoyl-CoA | cytosol | - | - | -